One subsystem of OCT_reduced_model_CF_WT_P2_Bio143 (LewisLabUCSD/iCHO3K), a genome-scale metabolic model of an organism or community that the file does not name: 37 reactions and 19 genes.

1. acetoacetate intracellular transport unknown mechanism
   acetoacetate [cytosol] <=> acetoacetate [peroxisome]

2. acetaldehyde peroxisomal diffusion
   acetaldehyde [peroxisome] <=> acetaldehyde [cytosol]

3. ADP transporter, peroxisomal
   adp c10h12n5o10p2 [cytosol] <=> adp c10h12n5o10p2 [peroxisome]
   Genes: Slc25a17

4. AMP transporter, peroxisome
   amp c10h12n5o7p [cytosol] <=> amp c10h12n5o7p [peroxisome]
   Genes: Slc25a17

5. fatty acid intracellular transport
   cervonyl coenzyme a [cytosol] <=> cervonyl coenzyme a [peroxisome]

6. Esterification of Butyrylcoa to Butyrylcarnitine for Transport
   butanoyl-coa + l-carnitine <=> CoA + butyryl carnitine  (peroxisome)
   Genes: Crot

7. Transport of Bytyrylcarnitine from Peroxisomes
   butyryl carnitine [peroxisome] <=> butyryl carnitine [cytosol]
   Genes: Slc25a20

8. Esterification of Of Hexanoylcoa for Transport into Cytosol
   l-carnitine + hexanoyl-coa (n-c6:0coa) <=> CoA + hexanoyl carnitine  (peroxisome)
   Genes: Crot

9. Transport of Hexanoylcarnitine into Cytosol
   hexanoyl carnitine [peroxisome] <=> hexanoyl carnitine [cytosol]
   Genes: Slc25a20

10. fatty acid intracellular transport
   atp c10h12n5o13p3 [cytosol] + h2o [cytosol] + clupanodonyl coa [cytosol] => H+ [cytosol] + phosphate [cytosol] + adp c10h12n5o10p2 [cytosol] + clupanodonyl coa [peroxisome]

11. coenzyme A transport, peroxisomal
   CoA [cytosol] <=> CoA [peroxisome]
   Genes: Slc25a17

12. EDRxns038
   (5z,9e,14z)-(8xi,11r,12s)-11,12-epoxy-8-hydroxyicosa-5,9,14-trienoate [peroxisome] <=> (5z,9e,14z)-(8xi,11r,12s)-11,12-epoxy-8-hydroxyicosa-5,9,14-trienoate [extracellular space]
   Genes: Slc27a1

13. fatty acid intracellular transport
   atp c10h12n5o13p3 [cytosol] + h2o [cytosol] + eicosatetranoyl coenzyme a [cytosol] => H+ [cytosol] + phosphate [cytosol] + adp c10h12n5o10p2 [cytosol] + eicosatetranoyl-coa; (8z,11z,14z,17z)-eicosatetraenoyl-coa [peroxisome]
   Genes: Abcd1 and Abcd2

14. ethanol reversible peroxisomal transport
   ethanol [cytosol] <=> ethanol [peroxisome]

15. FADH2 transporter, peroxisomal
   FADH2 [cytosol] <=> FADH2 [peroxisome]

16. FAD transporter, peroxisomal
   FAD [cytosol] <=> FAD [peroxisome]
   Genes: Slc25a17

17. lipid, flip-flop intracellular transport
   farnesyl diphosphate [peroxisome] <=> farnesyl diphosphate [endoplasmic reticulum]

18. Glycerol phopshate free diffusion
   glycerol 3-phosphate [peroxisome] <=> glycerol 3-phosphate [cytosol]

19. fatty acid intracellular transport
   hexacosanoyl coa n c260coa c47h82n7o17p3s [cytosol] <=> hexacosanoyl coa n c260coa c47h82n7o17p3s [peroxisome]

20. HMR_3017
   atp c10h12n5o13p3 [cytosol] + h2o [cytosol] + 13z-eicosenoyl coenzyme a [cytosol] => H+ [cytosol] + phosphate [cytosol] + adp c10h12n5o10p2 [cytosol] + 13z-eicosenoyl coenzyme a [peroxisome]
   Genes: Idh3g or Pdzd4 or Abcd1 or Slc6a8 or Pnck or Dusp9 or Ssr4 or Srpk3 or Bcap31 or Plxnb3 or L1cam

21. HMR 3023
   17z-hexacosenoyl coenzyme a [cytosol] => 17z-hexacosenoyl coenzyme a [peroxisome]
   Genes: Abcd1

22. NADH transporter, peroxisome
   NADH [cytosol] <=> NADH [peroxisome]
   Genes: Slc25a17

23. transport of NAD into peroxisome
   NAD+ [peroxisome] <=> NAD+ [cytosol]

24. superoxide anion transport via diffusion (peroxisome)
   superoxide anion [cytosol] <=> superoxide anion [peroxisome]

25. fatty acid intracellular transport
   atp c10h12n5o13p3 [cytosol] + h2o [cytosol] + 9-octadecenoyl-coa; cis-9-octadecenoyl-coa [cytosol] <=> H+ [cytosol] + phosphate [cytosol] + adp c10h12n5o10p2 [cytosol] + 9-octadecenoyl coenzyme a [peroxisome]

26. Phosphate transporter, peroxisome
   phosphate [cytosol] <=> phosphate [peroxisome]

27. Sterol carrier protein 2
   phytanoyl-coa(4-) [cytosol] <=> phytanoyl-coa(4-) [peroxisome]
   Genes: Scp2

28. Sterol carrier protein 2
   4,8 dimethylnonanoyl-coa [cytosol] <=> 4,8 dimethylnonanoyl-coa [peroxisome]
   Genes: Scp2

29. succinate transporter, peroxisome
   succinate [cytosol] <=> succinate [peroxisome]

30. fatty acid intracellular transport
   tetracosahexaenoyl coenzyme a [cytosol] <=> tetracosahexaenoyl coenzyme a [peroxisome]

31. fatty acid intracellular transport
   tetracosatetraenoyl coenzyme a [cytosol] <=> tetracosatetraenoyl coenzyme a [peroxisome]

32. MCT 1 Transport reaction
   (r)-mevalonate; 3,5-dihydroxy-3-methylvaleric acid [cytosol] <=> (r)-mevalonate; 3,5-dihydroxy-3-methylvaleric acid [peroxisome]
   Genes: Slc16a1

33. Oxoglutarate/isocitrate carrier, mitochondrial
   2-oxoglutarate [cytosol] + isocitrate [mitochondrion] <=> 2-oxoglutarate [mitochondrion] + isocitrate [cytosol]
   Genes: Slc25a1

34. Active transport
   2-oxoglutarate [cytosol] + isocitrate [peroxisome] <=> isocitrate [cytosol] + 2-oxoglutarate [peroxisome]

35. Major Facilitator(MFS) TCDB:2.A.1.13.1
   H+ [peroxisome] + (s)-lactate [peroxisome] <=> H+ [cytosol] + (s)-lactate [cytosol]
   Genes: Slc16a1

36. HMR_7596
   o-alkylglycerone phosphate(2-) [cytosol] <=> o-alkylglycerone phosphate(2-) [peroxisome]

37. HMR_2575
   5,8,11,14,17-eicosapentenoic acid [cytosol] <=> 5,8,11,14,17-eicosapentenoic acid [peroxisome]

Genes: Slc25a17, Slc25a20, Crot, Slc27a1, Abcd1, Abcd2, Idh3g, Pdzd4, Slc6a8, Pnck, Dusp9, Ssr4, Srpk3, Bcap31, Plxnb3, L1cam, Scp2, Slc16a1, Slc25a1

Subsystem: TRANSPORT, PEROXISOMAL